One subsystem of AGORA2 Escherichia coli KTE240, a genome-scale metabolic model of Escherichia coli KTE240, version 2.01: 185 reactions and 4 genes.

reaction | equation | compartment | EC | gene rule | PMID
1-hydroxy S-ibuprofen beta-glucuronidase | 1-hydroxy S-ibuprofen-glucuronide + H2O => 1-hydroxy S-ibuprofen + D-glucuronate + H+ | cytosol | - | 1181782.3.1868_56.peg | -
1-OH-midazolam-glucuronide beta-glucuronidase | 1-OH-midazolam-glucuronide + H2O => 1-OH-midazolam + D-glucuronate | cytosol | - | 1181782.3.1868_56.peg | -
2-hydroxy-atorvastatin-acyl-glucuronide beta-glucuronidase | 2-hydroxy-atorvastatin-acyl-glucuronide + H2O => 2-hydroxy-atorvastatin-acid / ortho-hydroxy-atorvastatin acid + D-glucuronate + H+ | cytosol | - | 1181782.3.1868_56.peg | -
2-hydroxy-atorvastatin-lactone-glucuronide beta-glucuronidase | 2-hydroxy-atorvastatin-lactone-glucuronide + H2O => 2-hydroxy-atorvastatin-lactone / ortho-hydroxy-atorvastatin lactone + D-glucuronate | cytosol | - | 1181782.3.1868_56.peg | -
2-hydroxy-S-ibuprofen beta-glucuronidase | 2-hydroxy S-ibuprofen-glucuronide + H2O => 2-hydroxy-S-ibuprofen + D-glucuronate + H+ | cytosol | - | 1181782.3.1868_56.peg | -
2-Hydroxy Carbamazepine Glucuronide beta-glucuronidase | 2-Hydroxy Carbamazepine Glucuronide + H2O => 2-Hydroxycarbamazepine + D-glucuronate | cytosol | - | 1181782.3.1868_56.peg | -
2-Hydroxymetronidazole Glucuronide beta-glucuronidase | 2-Hydroxymetronidazole Glucuronide + H2O => 2-Hydroxymetronidazole + D-glucuronate | cytosol | - | 1181782.3.1868_56.peg | -
3-hydroxy S-ibuprofen beta-glucuronidase | 3-hydroxy S-ibuprofen-glucuronide + H2O => 3-hydroxy S-ibuprofen + D-glucuronate + H+ | cytosol | - | 1181782.3.1868_56.peg | -
3-Hydroxy Carbamazepine Glucuronide beta-glucuronidase | 3-Hydroxy Carbamazepine Glucuronide + H2O => 3-Hydroxycarbamazepine + D-glucuronate | cytosol | - | 1181782.3.1868_56.peg | -
3-Hydroxydesloratadine Glucuronide beta-glucuronidase | 3-Hydroxydesloratadine Glucuronide + H2O => 3-Hydroxydesloratadine + D-glucuronate | cytosol | - | 1181782.3.1868_56.peg | -
3-Hydroxy N-Desethylamiodarone Glucuronide (3-Hydroxy_MDEA_Glc) (M15) beta-glucuronidase | 3-Hydroxy N-Desethylamiodarone Glucuronide (3-Hydroxy_MDEA_Glc) (M15) + H2O => 3-Hydroxy N-Desethylamiodarone (3-Hydroxy_MDEA) (M8) + D-glucuronate | cytosol | - | 1181782.3.1868_56.peg | -
3-Hydroxymorphinan O-Glucuronide beta-glucuronidase | 3-Hydroxymorphinan O-Glucuronide + H2O => 3-Hydroxymorphinan + D-glucuronate | cytosol | - | 1181782.3.1868_56.peg | -
4-Dehydroxytempol 1-O-Glucuronide beta-glucuronidase | 4-Dehydroxytempol 1-O-Glucuronide + H2O => 4-Dehydroxytempol + D-glucuronate + H+ | cytosol | - | 1181782.3.1868_56.peg | -
4-OH-midazolam-glucuronide beta-glucuronidase | 4-OH-midazolam-glucuronide + H2O => 4-OH-midazolam + D-glucuronate | cytosol | - | 1181782.3.1868_56.peg | -
4-Hydroxydiclofenac Glucuronide beta-glucuronidase | 4-Hydroxydiclofenac Glucuronide + H2O => 4-Hydroxydiclofenac + D-glucuronate + H+ | cytosol | - | 1181782.3.1868_56.peg | -
4-Hydroxybenzyl Ketoprofen Glucuronide beta-glucuronidase | 4-Hydroxybenzyl Ketoprofen Glucuronide + H2O => 4-Hydroxybenzyl Ketoprofen + D-glucuronate + H+ | cytosol | - | 1181782.3.1868_56.peg | -
4-Hydroxy Levamisole Glucuronide beta-glucuronidase | 4-Hydroxy Levamisole Glucuronide + H2O => 4-Hydroxy Levamisole (M1) + D-glucuronate | cytosol | - | 1181782.3.1868_56.peg | -
4-Hydroxymethamphetamine Glucuronide beta-glucuronidase | 4-Hydroxymethamphetamine Glucuronide + H2O => 4-Hydroxymethamphetamine + D-glucuronate + H+ | cytosol | - | 1181782.3.1868_56.peg | -
4-Hydroxypropranolol Glucuronide beta-glucuronidase | 4-Hydroxypropranolol Glucuronide + H2O => 4-Hydroxypropanolol + D-glucuronate | cytosol | - | 1181782.3.1868_56.peg | -
4-Hydroxy Triazolam Glucuronide beta-glucuronidase | 4-Hydroxy Triazolam Glucuronide + H2O => 4-Hydroxytriazolam + D-glucuronate | cytosol | - | 1181782.3.1868_56.peg | -
4-Hydroxyvoriconazole Glucuronide beta-glucuronidase | 4-Hydroxyvoriconazole Glucuronide + H2O => 4-Hydroxyvoriconazole + D-glucuronate + H+ | cytosol | - | 1181782.3.1868_56.peg | -
Dihydrouracil Dehydrogenase (NADP) (5,6-dihydro-fluorouracil) | 5,6-Dihydro-5-fluorouracil + NADP+ <=> 5-Fluorouracil + H+ + NADPH | cytosol | - | 1181782.3.2431_36.peg | -
5-hydroxy-fluvastatin-glucuronide beta-glucuronidase | 5-hydroxy-fluvastatin-glucuronide + H2O => 5-hydroxy-fluvastatin + D-glucuronate | cytosol | - | 1181782.3.1868_56.peg | -
5-Hydroxy-Sulfapyridine-O-Glucuronide beta-glucuronidase | 5-Hydroxy-Sulfapyridine-O-Glucuronide + H2O => 5-Hydroxy-Sulfapyridine + D-glucuronate + H+ | cytosol | - | 1181782.3.1868_56.peg | -
6-beta-OH-gliclazide-glucuronide beta-glucuronidase | 6-beta-OH-gliclazide-glucuronide + H2O => 6-beta-OH-gliclazide + D-glucuronate | cytosol | - | 1181782.3.1868_56.peg | -
6-hydroxy-fluvastatin-glucuronide beta-glucuronidase | 6-hydroxy-fluvastatin-glucuronide + H2O => 6-hydroxy-fluvastatin + D-glucuronate | cytosol | - | 1181782.3.1868_56.peg | -
7-beta-OH-gliclazide beta-glucuronidase | 7-beta-OH-gliclazide-glucuronide + H2O => 7-beta-OH-gliclazide + D-glucuronate | cytosol | - | 1181782.3.1868_56.peg | -
7-hydroxy-Efavirenz Glucuronide beta-glucuronidase | 7-hydroxy-Efavirenz Glucuronide + H2O => 7-hydroxy-Efavirenz + D-glucuronate + H+ | cytosol | - | 1181782.3.1868_56.peg | -
8 14-Dihydroxyefavirenz Glucuronide beta-glucuronidase | 8,14-Dihydroxyefavirenz Glucuronide + H2O => 8,14-Dihydroxyefavirenz + D-glucuronate + H+ | cytosol | - | 1181782.3.1868_56.peg | -
8-hydroxy-Efavirenz Glucuronide beta-glucuronidase | 8-hydroxy-Efavirenz Glucuronide + H2O => 8-hydroxy-Efavirenz + D-glucuronate + H+ | cytosol | - | 1181782.3.1868_56.peg | -
5-aminosalicylic acid acetylation | 5-Aminosalicylic Acid (Mesalamine) + Acetyl-CoA => N-Acetyl-5-Aminosalicylic Acid + CoA | cytosol | - | 1181782.3.1750_48.peg | -
Acetaminophen glucuronide beta-glucuronidase | Acetaminophen glucuronide + H2O => acetaminophen/ paracetamol + D-glucuronate | cytosol | - | 1181782.3.1868_56.peg | -
Acetaminophen Glucuronide beta-glucuronidase | Acetaminophen Glucuronide + H2O => acetaminophen/ paracetamol + D-glucuronate | cytosol | - | 1181782.3.1868_56.peg | -
Acetyl 4-Aminobenzoylglycine Glucuronide beta-glucuronidase | Acetyl 4-Aminobenzoylglycine Glucuronide + H2O => Acetyl 4-Aminobenzoylglycine + D-glucuronate | cytosol | - | 1181782.3.1868_56.peg | -
Glycerone Phosphate Phosphohydrolase (Fostamatinib), periplasmatic | O2 [periplasm] + R788 (Fostamatinib) [periplasm] => CO2 [periplasm] + H+ [cytosol] + phosphate [cytosol] + R406 [periplasm] | several | - | - | -
4-Hydroxyalprazolam Glucuronide beta-glucuronidase | 4-Hydroxyalprazolam Glucuronide + H2O => 4-Hydroxyalprazolam + D-glucuronate | cytosol | - | 1181782.3.1868_56.peg | -
Alpha-Hydroxyalprazolam Glucuronide beta-glucuronidase | Alpha-Hydroxyalprazolam Glucuronide + H2O => Alpha-Hydroxyalprazolam + D-glucuronate | cytosol | - | 1181782.3.1868_56.peg | -
Desmethylalfentanil Glucuronide (AM14 Glucuronide) beta-glucuronidase | Desmethylalfentanil Glucuronide (AM14 Glucuronide) + H2O => Desmethylalfentanil (AM14) + D-glucuronate + H+ | cytosol | - | 1181782.3.1868_56.peg | -
AM1c-glucuronide (cyclosporine) beta-glucuronidase | AM1c-glucuronide (cyclosporine) + H2O => AM1c (cyclosporine) + D-glucuronate | cytosol | - | 1181782.3.1868_56.peg | -
N-(4-Hydroxyphenyl)Propanamide Glucuronide (AM5 Glucuronide) beta-glucuronidase | N-(4-Hydroxyphenyl)Propanamide Glucuronide (AM5 Glucuronide) + H2O => N-(4-Hydroxyphenyl)Propanamide (AM5) + D-glucuronate + H+ | cytosol | - | 1181782.3.1868_56.peg | -
Desmethylnoralfentanil Glucuronide (AM6 Glucuronide) beta-glucuronidase | Desmethylnoralfentanil Glucuronide (AM6 Glucuronide) + H2O => Desmethylnoralfentanil (AM6) + D-glucuronate + H+ | cytosol | - | 1181782.3.1868_56.peg | -
Carboxylamiodarone Glucuronide (M19) beta-glucuronidase | Carboxylamiodarone Glucuronide (M19) + H2O => Carboxylamiodarone (M12) + D-glucuronate + H+ | cytosol | - | 1181782.3.1868_56.peg | -
Amiodarone Glucuronide (M16) beta-glucuronidase | Amiodarone Glucuronide (M16) + H2O => Amiodarone + D-glucuronate + H+ | cytosol | - | 1181782.3.1868_56.peg | -
Amantadine M6 Glucuronide beta-glucuronidase | Amantadine M6 Glucuronide + H2O => Oxidation Product Of M3 M6 + D-glucuronate | cytosol | - | 1181782.3.1868_56.peg | -
4-Aminobenzoylglycine Glucuronide beta-glucuronidase | 4-Aminobenzoylglycine Glucuronide + H2O => 4-Aminobenzoylglycine + D-glucuronate | cytosol | - | 1181782.3.1868_56.peg | -
atorvastatin-acyl-glucuronide / G2 beta-glucuronidase | atorvastatin-acyl-glucuronide / G2 => atorvastatin-lactone + D-glucuronate | cytosol | - | 1181782.3.1868_56.peg | -
atorvastatin-ether-glucuronide -G1 beta-glucuronidase | atorvastatin-ether-glucuronide -G1 + 2 H2O => atorvastatin-acid + 2 D-glucuronate | cytosol | - | 1181782.3.1868_56.peg | -
atorvastatin-lactone-ether-glucuronide / G3 beta-glucuronidase | atorvastatin-lactone-ether-glucuronide / G3 + H2O => atorvastatin-lactone + D-glucuronate | cytosol | - | 1181782.3.1868_56.peg | -
Bis-(P-Hydroxy-Phenyl)-Pyridyl-2-Methane Glucuronide beta-glucuronidase | Bis-(P-Hydroxy-Phenyl)-Pyridyl-2-Methane Glucuronide + H2O => (Bis-(P-Hydroxyphenyl)-Pyridyl-2-Methane + D-glucuronate + H+ | cytosol | - | 1181782.3.1868_56.peg | -
BILR M10 beta-glucuronidase | BILR M10 + H2O => BILR 355 + D-glucuronate + H+ | cytosol | - | 1181782.3.1868_56.peg | -
BILR M12 beta-glucuronidase | BILR M12 + H2O => BILR M7 + D-glucuronate + H+ | cytosol | - | 1181782.3.1868_56.peg | -
BILR M15 beta-glucuronidase | BILR M15 + H2O => BILR M14 + D-glucuronate + H+ | cytosol | - | 1181782.3.1868_56.peg | -
BILR M16 beta-glucuronidase | BILR M16 + H2O => BILR 355 + D-glucuronate + H+ | cytosol | - | 1181782.3.1868_56.peg | -
Bosentan Glucuronide beta-glucuronidase | Bosentan Glucuronide + H2O => Bosentan + D-glucuronate + H+ | cytosol | - | 1181782.3.1868_56.peg | -
Benzoic Acid Glucuronide beta-glucuronidase | Benzoic Acid Glucuronide + H2O => benzoate + D-glucuronate + H+ | cytosol | - | 1181782.3.1868_56.peg | -
Chloramphenicol Microbiota nitroreduction, periplasmatic | Chloramphenicol [periplasm] + H+ [cytosol] + NADPH [cytosol] <=> H2O [cytosol] + NADP+ [cytosol] + Nitrosochloramphenicol [periplasm] | several | - | - | -
S-carboxy ibuprofen beta-glucuronidase | S-carboxy ibuprofen glucuronide + H2O => S-carboxy ibuprofen + D-glucuronate + H+ | cytosol | - | 1181782.3.1868_56.peg | -
Carbamazepine Glucuronide beta-glucuronidase | Carbamazepine Glucuronide + H2O => Carbamazepine + D-glucuronate | cytosol | - | 1181782.3.1868_56.peg | -
Cytochrome Cbb3 oxidase (Ubiquinol), periplasmatic | 4 H+ [cytosol] + 0.5 O2 [cytosol] + Ubiquinol-8 [cytosol] => H2O [cytosol] + 4 H+ [periplasm] + Ubiquinone-8 [cytosol] | several | - | - | -
CD6168 Glucuronide beta-glucuronidase | CD6168 Glucuronide + H2O => CD6168 + D-glucuronate + 2 H+ | cytosol | - | 1181782.3.1868_56.peg | -
Chloramphenicol 3-Glucuronide beta-glucuronidase | Chloramphenicol 3-Glucuronide + H2O => Chloramphenicol + D-glucuronate | cytosol | - | 1181782.3.1868_56.peg | -
Carboxycelecoxib Glucuronide beta-glucuronidase | Carboxycelecoxib Glucuronide + H2O => Carboxycelecoxib + D-glucuronate + H+ | cytosol | - | 1181782.3.1868_56.peg | -
Celecoxib Glucuronide beta-glucuronidase | Celecoxib Glucuronide + H2O => Celecoxib + D-glucuronate | cytosol | - | 1181782.3.1868_56.peg | -
Clopidogrel Acyl-Beta-D-Glucuronide beta-glucuronidase | Clopidogrel Acyl-Beta-D-Glucuronide + H2O => Clopidogrel Carboxylic Acid + D-glucuronate | cytosol | - | 1181782.3.1868_56.peg | -
cerivastatin-M1-glucuronide beta-glucuronidase | cerivastatin-M1-glucuronide + H2O => cerivastatin-M1 + D-glucuronate | cytosol | - | 1181782.3.1868_56.peg | -
cerivastatin-M23-glucuronide beta-glucuronidase | cerivastatin-M23-glucuronide + H2O => cerivastatin-M23 + D-glucuronate | cytosol | - | 1181782.3.1868_56.peg | -
Clonazepam Microbiota nitroreduction, periplasmatic | Clonazepam [periplasm] + 3 H+ [cytosol] + 3 NADPH [cytosol] <=> 7-Aminoclonazepam [periplasm] + 2 H2O [cytosol] + 3 NADP+ [cytosol] | several | - | - | -
Deaminated Amiodarone Glucuronide (M14) beta-glucuronidase | Deaminated Amiodarone Glucuronide (M14) + H2O => Deaminated Amiodarone (M5) + D-glucuronate | cytosol | - | 1181782.3.1868_56.peg | -
Diclofenac Acyl Glucuronide beta-glucuronidase | Diclofenac Acyl Glucuronide + H2O => Diclofenac + D-glucuronate + H+ | cytosol | - | 1181782.3.1868_56.peg | -
Di-N-Desethylamiodarone Glucuronide Conjugate (DDEA_Glc) beta-glucuronidase | Di-N-Desethylamiodarone Glucuronide Conjugate (DDEA_Glc) + H2O => Di-N-Desethylamiodarone (DDEA) + D-glucuronate | cytosol | - | 1181782.3.1868_56.peg | -
Desmethylastemozole Glucuronide beta-glucuronidase | Desmethylastemozole Glucuronide + H2O => Desmethylastemizole + D-glucuronate | cytosol | - | 1181782.3.1868_56.peg | -
Digoxin 16-Glucuronide beta-glucuronidase | Digoxin 16-Glucuronide + H2O => Digoxin + D-glucuronate + H+ | cytosol | - | 1181782.3.1868_56.peg | -
Deleobuvir Glucuronide beta-glucuronidase | Deleobuvir Glucuronide + H2O => Deleobuvir + D-glucuronate + 2 H+ | cytosol | - | 1181782.3.1868_56.peg | -
Donepezil Metabolite M11 beta-glucuronidase | Donepezil Metabolite M11 + H2O => 6-O-Desmethyldonepezil + D-glucuronate | cytosol | - | 1181782.3.1868_56.peg | -
Donepezil Metabolite M12 beta-glucuronidase | Donepezil Metabolite M12 + H2O => 5-O-Desmethyl Donepezil + D-glucuronate | cytosol | - | 1181782.3.1868_56.peg | -
Donepezil Metabolite M13 beta-glucuronidase | Donepezil Metabolite M13 + H2O => Donepezil Metabolite M9 + D-glucuronate | cytosol | - | 1181782.3.1868_56.peg | -
Donepezil Metabolite M14 beta-glucuronidase | Donepezil Metabolite M14 + H2O => Donepezil Metabolite M9 + D-glucuronate | cytosol | - | 1181782.3.1868_56.peg | -
Etravarine Dihydroxylated Glucuronide beta-glucuronidase | Etravarine Dihydroxylated Glucuronide + H2O => Etravarine Dihydroxylated (M4, M5, M6) + D-glucuronate + H+ | cytosol | - | 1181782.3.1868_56.peg | -
Dihydroxyvoriconazole Glucuronide beta-glucuronidase | Dihydroxyvoriconazole Glucuronide + H2O => Dihydroxyvoriconazole + D-glucuronate + H+ | cytosol | - | 1181782.3.1868_56.peg | -
Dextrorphan O-Glucuronide beta-glucuronidase | Dextrorphan O-Glucuronide + H2O => Dextrorphan + D-glucuronate + H+ | cytosol | - | 1181782.3.1868_56.peg | -
Efavirenz Glucuronide beta-glucuronidase | Efavirenz Glucuronide + H2O => Efavirenz + D-glucuronate + H+ | cytosol | - | 1181782.3.1868_56.peg | -
Eltrombopag Glucuronide (M2) beta-glucuronidase | Eltrombopag Glucuronide (M2) + H2O => Eltrombopag + D-glucuronate + H+ | cytosol | - | 1181782.3.1868_56.peg | -
Eltrombopag M4 (Glucuronide Conjugate) beta-glucuronidase | Eltrombopag M4 (Glucuronide Conjugate) + H2O => D-glucuronate + H+ + Sb_Y (Intermediate Of M4) | cytosol | - | 1181782.3.1868_56.peg | -
Estradiol-17-glucuronide beta-glucuronidase | 17beta-estradiol 3-glucosiduronic acid + H2O => Estradiol c + D-glucuronate + H+ | cytosol | - | 1181782.3.1868_56.peg | -
Estriol-16-glucuronide beta-glucuronidase | 16-Glucuronide-estriol + H2O => Estriol c + D-glucuronate + H+ | cytosol | - | 1181782.3.1868_56.peg | -
Estrone-3-glucuronide beta-glucuronidase | estrone 3-glucosiduronic acid + H2O => Estrone cytosol + D-glucuronate + H+ | cytosol | - | 1181782.3.1868_56.peg | -
Ezetimibe Glucuronide beta-glucuronidase | Ezetimibe Glucuronide + H2O => Ezetimibe + D-glucuronate | cytosol | - | 1181782.3.1868_56.peg | -
Cytosine Deaminase (5-Fluorocytosine) | 5-Fluorocytosine + H2O + H+ => 5-Fluorouracil + Ammonium | cytosol | - | 1181782.3.791.peg | -
Cytosine Deaminase (5-Fluorocytosine), periplasmatic | 5-Fluorocytosine + H2O + H+ => 5-Fluorouracil + Ammonium | periplasm | - | - | -
fluvstatin-glucuronide beta-glucuronidase | fluvstatin-glucuronide + H2O => fluvastatin + D-glucuronate | cytosol | - | 1181782.3.1868_56.peg | -
des-isopropyl-dihydro-fluvastatin-tetranor-glucuronide beta-glucuronidase | des-isopropyl-dihydro-fluvastatin-tetranor-glucuronide + H2O => des-isopropyl-dihydro-fluvastatin-tetranor + D-glucuronate | cytosol | - | 1181782.3.1868_56.peg | -
Galantamine Glucuronide beta-glucuronidase | Galantamine Glucuronide + H2O => D-glucuronate + Galantamine | cytosol | - | 1181782.3.1868_56.peg | -
Gemfibrozil 1-O-Beta-Glucuronide beta-glucuronidase | Gemfibrozil 1-O-Beta-Glucuronide + H2O => D-glucuronate + Gemfibrozil + H+ | cytosol | - | 1181782.3.1868_56.peg | -
M3 Glucuronide beta-glucuronidase | M3 Glucuronide + H2O => D-glucuronate + Gemfibrozil M3 (Benzoic Acid Metabolite) + H+ | cytosol | - | 1181782.3.1868_56.peg | -
M2 Glucuronide beta-glucuronidase | M2 Glucuronide + H2O => D-glucuronate + Gemfibrozil M2 (Benzyl Alcohol Metabolite) + H+ | cytosol | - | 1181782.3.1868_56.peg | -
M1 Glucuronide beta-glucuronidase | M1 Glucuronide + H2O => D-glucuronate + Gemfibrozil M1 (4-Ring Hydroxylated Metabolite) + H+ | cytosol | - | 1181782.3.1868_56.peg | -
glucuronide-thiomethyl-acetaminophen conjugate beta-glucuronidase | glucuronide-thiomethyl-acetaminophen conjugate + H2O => D-glucuronate + thiomethyl-conjugate-acetaminophen | cytosol | - | 1181782.3.1868_56.peg | -
H+/K+ Gastric/Non-Gastric P-ATPase And ABC ATPase, periplasmatic | ATP [cytosol] + H2O [cytosol] + potassium [periplasm] => ADP [cytosol] + H+ [periplasm] + potassium [cytosol] + phosphate [cytosol] | several | 3.6.3.10, 3.6.3.12 | - | -
Hesperetin 3 7-Diglucuronide beta-glucuronidase | H2O + Hesperetin 3,7-Diglucuronide => D-glucuronate + Hesperetin 7-O-Glucuronide (Aglycone Of Hesperidin) | cytosol | - | 1181782.3.1868_56.peg | -
Hesperetin 7-O-Glucuronide (Aglycone Of Hesperidin) beta-glucuronidase | H2O + Hesperetin 7-O-Glucuronide (Aglycone Of Hesperidin) => D-glucuronate + Hesperetin | cytosol | - | 1181782.3.1868_56.peg | -
Hesperetin 3 7-Diglucuronide beta-glucuronidase | H2O + Hesperetin 3,7-Diglucuronide => D-glucuronate + Hesperetin 3-O-Glucuronide (Aglycone Of Hesperidin) | cytosol | - | 1181782.3.1868_56.peg | -
Hesperetin 3-O-Glucuronide (Aglycone Of Hesperidin) beta-glucuronidase | H2O + Hesperetin 3-O-Glucuronide (Aglycone Of Hesperidin) => D-glucuronate + Hesperetin | cytosol | - | 1181782.3.1868_56.peg | -
Hesperetin 3-O-Glucuronide 7-Sulfate beta-glucuronidase | H2O + Hesperetin 3-O-Glucuronide 7-Sulfate => D-glucuronate + H+ + Hesperetin 7-O-Sulfate | cytosol | - | 1181782.3.1868_56.peg | -
Hesperetin 7-O-Glucuronide 3-Sulfate beta-glucuronidase | H2O + Hesperetin 7-O-Glucuronide 3-Sulfate => D-glucuronate + H+ + Hesperetin 3-O-Sulfate | cytosol | - | 1181782.3.1868_56.peg | -
ibuprofen acyl glucuronide beta-glucuronidase | H2O + ibuprofen acyl glucuronide => D-glucuronate + H+ + ibuprofen-S | cytosol | - | 1181782.3.1868_56.peg | -
Indomethacin Glucuronide beta-glucuronidase | H2O + Indomethacin Glucuronide => D-glucuronate + H+ + Indomethacin | cytosol | - | 1181782.3.1868_56.peg | -
Indanyl Glucuronide M1 beta-glucuronidase | H2O + Indanyl Glucuronide M1 => D-glucuronate + H+ + Indinavir | cytosol | - | 1181782.3.1868_56.peg | -
5-aminosalicylic acid acetylation | Acetyl-CoA + Isoniazid <=> N-Acetylisoniazid + CoA | cytosol | - | 1181782.3.1750_48.peg | -
Isosorbide 5-Mononitrate 2-Beta-D-Glucuronide beta-glucuronidase | H2O + Isosorbide 5-Mononitrate 2-Beta-D-Glucuronide => D-glucuronate + Isosorbide 5-Mononitrate | cytosol | - | 1181782.3.1868_56.peg | -
Ketoprofen Glucuronide beta-glucuronidase | H2O + Ketoprofen Glucuronide => D-glucuronate + H+ + Ketoprofen (2-(3-Benzoylphenyl)Propionic Acid) | cytosol | - | 1181782.3.1868_56.peg | -
Losartan-N1-glucuronide beta-glucuronidase | H2O + Losartan-N1-glucuronide => D-glucuronate + H+ + Losartan | cytosol | - | 1181782.3.1868_56.peg | -
Losartan-M4 (glucuronide derivative) beta-glucuronidase | H2O + Losartan-M4 (glucuronide derivative) => D-glucuronate + H+ + Losartan-E3174/ losartan-M6 | cytosol | - | 1181782.3.1868_56.peg | -
Losartan-N2-glucuronide / Losartan-M7 beta-glucuronidase | H2O + Losartan-N2-glucuronide / Losartan-M7 => D-glucuronate + H+ + Losartan | cytosol | - | 1181782.3.1868_56.peg | -
Midazolam-glucuronide beta-glucuronidase | H2O + Midazolam-Glucuronide => D-glucuronate + H+ + Midazolam | cytosol | - | 1181782.3.1868_56.peg | -
Midazolam Glucuronide beta-glucuronidase | H2O + Midazolam Glucuronide => D-glucuronate + Midazolam | cytosol | - | 1181782.3.1868_56.peg | -
Misonidazole Glucuronide beta-glucuronidase | H2O + Misonidazole Glucuronide => D-glucuronate + Misonidazole | cytosol | - | 1181782.3.1868_56.peg | -
Morphine 3-Glucuronide beta-glucuronidase | H2O + Morphine 3-Glucuronide => D-glucuronate + H+ + Morphine | cytosol | - | 1181782.3.1868_56.peg | -
Morphine 6-Glucuronide beta-glucuronidase | H2O + Morphine 6-Glucuronide => D-glucuronate + H+ + Morphine | cytosol | - | 1181782.3.1868_56.peg | -
Metronidazole Beta-D-Glucuronide beta-glucuronidase | H2O + Metronidazole Beta-D-Glucuronide => D-glucuronate + Metronidazole | cytosol | - | 1181782.3.1868_56.peg | -
Nisoldipine (M5) Glucuronide beta-glucuronidase | H2O + Nisoldipine (M5) Glucuronide => D-glucuronate + H+ + Nisoldipine (M5) | cytosol | - | 1181782.3.1868_56.peg | -
Norverapamil Glucuronide beta-glucuronidase | H2O + H+ + Norverapamil Glucuronide => D-glucuronate + Norverapamil | cytosol | - | 1181782.3.1868_56.peg | -
beta-glucuronidase reaction product export Norverapamil, periplasmatic | Norverapamil [cytosol] => Norverapamil [periplasm] | several | - | - | -
Nitrazepam Microbiota nitroreduction, periplasmatic | 3 H+ [periplasm] + 3 NADPH [cytosol] + Nitrazepam, Benzalin, Neozepam [periplasm] <=> 7-Amino Nitrozepam [periplasm] + 2 H2O [periplasm] + 3 NADP+ [cytosol] | several | - | - | -
N-Hydroxylated Phenacetin Glucuronide beta-glucuronidase | N-Hydroxylated Phenacetin Glucuronide + H2O => N-Hydroxylated Phenacetin + D-glucuronate | cytosol | - | 1181782.3.1868_56.peg | -
O-Desmethylepigalantamine Glucuronide beta-glucuronidase | H2O + O-Desmethylepigalantamine Glucuronide => D-glucuronate + O-Desmethylepigalantamine | cytosol | - | 1181782.3.1868_56.peg | -
O-Desmethylgalantamine Glucuronide beta-glucuronidase | H2O + O-Desmethylgalantamine Glucuronide => D-glucuronate + O-Desmethylgalantamine | cytosol | - | 1181782.3.1868_56.peg | -
Etravarine Monohydroxylated Glucuronide (M7) beta-glucuronidase | H2O + Etravarine Monohydroxylated Glucuronide (M7) => D-glucuronate + H+ + Etravarine Monohydroxylated (M1, M2, M3) | cytosol | - | 1181782.3.1868_56.peg | -
Phenobarbital O-Glucuronide beta-glucuronidase | H2O + Phenobarbital O-Glucuronide => D-glucuronate + P-Hydroxyphenobarbital | cytosol | - | 1181782.3.1868_56.peg | -
3-(3-Hydroxyphenyl)Propionate Glucuronide beta-glucuronidase | H2O + 3-(3-Hydroxyphenyl)Propionate Glucuronide => D-glucuronate + p-hydroxyphenylpropionic acid | cytosol | - | 1181782.3.1868_56.peg | -
Phenacetin Glucuronide beta-glucuronidase | H2O + Phenacetin Glucuronide => N-Hydroxylated Phenacetin + D-glucuronate | cytosol | - | 1181782.3.1868_56.peg | -
Probenecid Acyl Beta-D-Glucuronide beta-glucuronidase | H2O + Probenecid Acyl Beta-D-Glucuronide => D-glucuronate + H+ + Probenecid | cytosol | - | 1181782.3.1868_56.peg | -
Prontosil Glucuronide beta-glucuronidase | H2O + Prontosil Glucuronide => D-glucuronate + Prontosil | cytosol | - | 1181782.3.1868_56.peg | -
Propranolol Glucuronide beta-glucuronidase | H2O + Propranolol Glucuronide => D-glucuronate + Propranolol | cytosol | - | 1181782.3.1868_56.peg | -
Paroxetine Mii Glucuronide beta-glucuronidase | H2O + Paroxetine Mii Glucuronide => D-glucuronate + H+ + Paroxetine Mii | cytosol | - | 1181782.3.1868_56.peg | -
Paroxetine Mi Glucuronide beta-glucuronidase | H2O + Paroxetine Mi Glucuronide => D-glucuronate + H+ + Paroxetine Mi | cytosol | - | 1181782.3.1868_56.peg | -
pitavastatin-glucuronide beta-glucuronidase | 2 H2O + pitavastatin-glucuronide => 2 D-glucuronate + 2 H+ + pitavastatin | cytosol | - | 1181782.3.1868_56.peg | -
pravastatin glucuronide beta-glucuronidase | H2O + pravastatin glucuronide => D-glucuronate + pravastatin | cytosol | - | 1181782.3.1868_56.peg | -
Lactam N-Glucuronide Of R406 beta-glucuronidase | H2O + Lactam N-Glucuronide Of R406 => D-glucuronate + H+ + R406 | cytosol | - | 1181782.3.1868_56.peg | -
Glucuronide R529 beta-glucuronidase | H2O + Glucuronide R529 => D-glucuronate + H+ + R529 | cytosol | - | 1181782.3.1868_56.peg | -
Regorafenib-glucuronide beta-glucuronidase | H2O + regorafenib-N-ß-glucuronide => D-glucuronate + H+ + Regorafenib | cytosol | - | 1181782.3.1868_56.peg | -
Repaglinide Acyl-Beta-D-Glucuronide beta-glucuronidase | H2O + Repaglinide Acyl-Beta-D-Glucuronide => D-glucuronate + H+ + Repaglinide | cytosol | - | 1181782.3.1868_56.peg | -
SKF 104557 Carbamyl Glucuronide beta-glucuronidase | H2O + SKF 104557 Carbamyl Glucuronide => CO2 + D-glucuronate + H+ + SKF 104557 (N-Despropyl Ropinirole) | cytosol | - | 1181782.3.1868_56.peg | -
SKF 96990 Glucuronide beta-glucuronidase | H2O + SKF 96990 Glucuronide => D-glucuronate + SKF 96990 | cytosol | - | 1181782.3.1868_56.peg | -
SKF 89124 Glucuronide beta-glucuronidase | H2O + SKF 89124 Glucuronide => D-glucuronate + Hydroxy Ropinirole | cytosol | - | 1181782.3.1868_56.peg | -
rosuvastatin-glucuronide beta-glucuronidase | 2 H2O + rosuvastatin-glucuronide => 2 D-glucuronate + 2 H+ + rosuvastatin | cytosol | - | 1181782.3.1868_56.peg | -
R-6-Hydroxywarfarin Glucuronate beta-glucuronidase | R-6-Hydroxywarfarin Glucuronate + H2O => R-6-Hydroxywarfarin + D-glucuronate + 2 H+ | cytosol | - | 1181782.3.1868_56.peg | -
R-7-Hydroxy Warfarin Glucuronate beta-glucuronidase | R-7-Hydroxy Warfarin Glucuronate + H2O => R-7-Hydroxywarfarin + D-glucuronate + 2 H+ | cytosol | - | 1181782.3.1868_56.peg | -
R-8-Hydroxywarfarin Glucuronate beta-glucuronidase | R-8-Hydroxywarfarin Glucuronate + H2O => R-8-Hydroxywarfarin + D-glucuronate + 2 H+ | cytosol | - | 1181782.3.1868_56.peg | -
SCH 488128 beta-glucuronidase | H2O + SCH 488128 => Ezetimibe + D-glucuronate | cytosol | - | 1181782.3.1868_56.peg | -
SCH 57871 Glucuronide beta-glucuronidase | H2O + SCH 57871 Glucuronide => D-glucuronate + SCH 57871 | cytosol | - | 1181782.3.1868_56.peg | -
Selenate reductase (2-demethylmenaquinone), periplasmatic | 2-Demethylmenaquinol 8 [cytosol] + selenate [periplasm] => 2-Demethylmenaquinone 8 [cytosol] + H2O [periplasm] + selenite [periplasm] | several | - | - | -
Selenate reductase (Menaquinol), periplasmatic | Menaquinol 8 [cytosol] + selenate [periplasm] => H2O [periplasm] + Menaquinone 8 [cytosol] + selenite [periplasm] | several | - | - | -
Nw 1689 Acyl Glucuronide beta-glucuronidase | H2O + Nw 1689 Acyl Glucuronide => D-glucuronate + H+ + Nw 1689 (N-Dealkylated Safinamide) | cytosol | - | 1181782.3.1868_56.peg | -
Sulfathiazole Glucuronide beta-glucuronidase | H2O + Sulfathiazole Glucuronide => D-glucuronate + Sulfathiazole | cytosol | - | 1181782.3.1868_56.peg | -
simvastatin-acyl-glucuronide beta-glucuronidase | H2O + simvastatin-acyl-glucuronide => D-glucuronate + H+ + simvastatin dihydroxy acid form | cytosol | - | 1181782.3.1868_56.peg | -
2-Sulfamoylacetylphenol Glucuronide beta-glucuronidase | H2O + 2-Sulfamoylacetylphenol Glucuronide => D-glucuronate + H+ + 2-Sulfamoylacetylphenol | cytosol | - | 1181782.3.1868_56.peg | -
SN38 glucuronide beta-glucuronidase | H2O + SN38 glucuronide => D-glucuronate + H+ + SN-38 | cytosol | - | 1181782.3.1868_56.peg | -
Sulfinpyrazone Glucuronide beta-glucuronidase | H2O + Sulfinpyrazone Glucuronide => D-glucuronate + Sulfinpyrazone | cytosol | - | 1181782.3.1868_56.peg | -
Sulfinpyrazone Sulfone Glucuronide beta-glucuronidase | H2O + Sulfinpyrazone Sulfone Glucuronide => D-glucuronate + Sulfinpyrazone Sulfone | cytosol | - | 1181782.3.1868_56.peg | -
Sitagliptin M3 (Ether Glucuronide Conjugate Of A Hydroxylated Derivative) beta-glucuronidase | H2O + Sitagliptin M3 (Ether Glucuronide Conjugate Of A Hydroxylated Derivative) => D-glucuronate + Sitagliptin | cytosol | - | 1181782.3.1868_56.peg | -
Sitagliptin M4 (N-Carbomyl Glucuronide Conjugate) beta-glucuronidase | H2O + H+ + Sitagliptin M4 (N-Carbomyl Glucuronide Conjugate) => CO2 + D-glucuronate + Sitagliptin | cytosol | - | 1181782.3.1868_56.peg | -
S-4-Hydroxywarfarin Glucuronate beta-glucuronidase | S-4-Hydroxywarfarin Glucuronate + H2O => S-4-Hydroxywarfarin + D-glucuronate + 2 H+ | cytosol | - | 1181782.3.1868_56.peg | -
S-6-Hydroxywarfarin Glucuronate beta-glucuronidase | S-6-Hydroxywarfarin Glucuronate + H2O => S-6-Hydroxywarfarin + D-glucuronate + 2 H+ | cytosol | - | 1181782.3.1868_56.peg | -
N-(2-Methyl-3-Chlorophenyl)-Anthranilic Acid beta-glucuronidase | H2O + N-(2-Methyl-3-Chlorophenyl)-Anthranilic Acid => D-glucuronate + H+ + Tolfenamic Acid | cytosol | - | 1181782.3.1868_56.peg | -
Troglitazone Glucuronide beta-glucuronidase | H2O + Troglitazone Glucuronide => D-glucuronate + Troglitazone | cytosol | - | 1181782.3.1868_56.peg | -
NAD(P) transhydrogenase, periplasmatic | 2 H+ [periplasm] + NADH [cytosol] + NADP+ [cytosol] => 2 H+ [cytosol] + NAD+ [cytosol] + NADPH [cytosol] | several | 1.6.1.1 | - | -
N-(2-Hydroxymethyl-3-Chlorophenyl)-Anthranilic Acid beta-glucuronidase | H2O + N-(2-Hydroxymethyl-3-Chlorophenyl)-Anthranilic Acid => D-glucuronate + H+ + Tolfenamic Acid 2 | cytosol | - | 1181782.3.1868_56.peg | -
N-(2-Hydroxymethyl-3-Chloro-4-Hydroxyphenyl)-Anthranilic Acid beta-glucuronidase | H2O + N-(2-Hydroxymethyl-3-Chloro-4-Hydroxyphenyl)-Anthranilic Acid => D-glucuronate + H+ + Tolfenamic Acid 2A | cytosol | - | 1181782.3.1868_56.peg | -
N-(2-Formyl-3-Chlorophenyl) Anthranilic Acid beta-glucuronidase | H2O + N-(2-Formyl-3-Chlorophenyl) Anthranilic Acid => D-glucuronate + H+ + Tolfenamic Acid 3 | cytosol | - | 1181782.3.1868_56.peg | -
Tolfenamic Acid M4A beta-glucuronidase | H2O + Tolfenamic Acid M4A => D-glucuronate + H+ + Tolfenamic Acid 1A | cytosol | - | 1181782.3.1868_56.peg | -
N-(2-Methyl-3- Chloro-4-Hydroxyphenyl)-Anthranilic Acid beta-glucuronidase | H2O + N-(2-Methyl-3- Chloro-4-Hydroxyphenyl)-Anthranilic Acid => D-glucuronate + H+ + Tolfenamic Acid 1A | cytosol | - | 1181782.3.1868_56.peg | -
Tolfenamic Acid M5A beta-glucuronidase | H2O + Tolfenamic Acid M5A => D-glucuronate + Tolfenamic Acid 1B | cytosol | - | 1181782.3.1868_56.peg | -
Tolfenamic Acid M5B beta-glucuronidase | H2O + Tolfenamic Acid M5B => D-glucuronate + N-(2-Methyl-3-Chloro-5-Hydroxyphenyl)-Anthranilic Acid | cytosol | - | 1181782.3.1868_56.peg | -
N-(2-Methyl-3-Chloro-5-Hydroxyphenyl)-Anthranilic Acid beta-glucuronidase | H2O + N-(2-Methyl-3-Chloro-5-Hydroxyphenyl)-Anthranilic Acid => D-glucuronate + H+ + Tolfenamic Acid 1B | cytosol | - | 1181782.3.1868_56.peg | -
N-(2-Carboxy-3-Chlorophenyl)-Anthranilic Acid beta-glucuronidase | H2O + N-(2-Carboxy-3-Chlorophenyl)-Anthranilic Acid => D-glucuronate + H+ + Tolfenamic Acid 4 | cytosol | - | 1181782.3.1868_56.peg | -
N-(2-Methyl-3-Chloro-4-Metoxyphenyl)-Anthranilic Acid beta-glucuronidase | H2O + N-(2-Methyl-3-Chloro-4-Metoxyphenyl)-Anthranilic Acid => D-glucuronate + H+ + Tolfenamic Acid 1X | cytosol | - | 1181782.3.1868_56.peg | -
Telmisartan Glucuronide beta-glucuronidase | H2O + Telmisartan Glucuronide => D-glucuronate + H+ + Telmisartan | cytosol | - | 1181782.3.1868_56.peg | -
Tolcapone N-Acetyl Amino Glucuronide beta-glucuronidase | H2O + Tolcapone N-Acetyl Amino Glucuronide => D-glucuronate + Tolcapone N-Acetyl Amino Metabolite | cytosol | - | 1181782.3.1868_56.peg | -
Tolcapone Amine Glucuronide beta-glucuronidase | H2O + Tolcapone Amine Glucuronide => D-glucuronate + Tolcapone Amine Derivative | cytosol | - | 1181782.3.1868_56.peg | -
Tolcapone 3-Beta-D-Glucuronide beta-glucuronidase | H2O + Tolcapone 3-Beta-D-Glucuronide => D-glucuronate + Tolcapone | cytosol | - | 1181782.3.1868_56.peg | -
Tempol 1-O-Glucuronide And 4-O-Glucoside beta-glucuronidase | H2O + Tempol 1-O-Glucuronide And 4-O-Glucoside => D-glucuronate + H+ + Tempol 4-O-Glucoside | cytosol | - | 1181782.3.1868_56.peg | -
Tempol 4-O-Glucuronide beta-glucuronidase | H2O + Tempol 4-O-Glucuronide => D-glucuronate + H+ + Tempol Hydroxylamine | cytosol | - | 1181782.3.1868_56.peg | -
thiomethyl-sulphoxide-acetaminophen-glucuronide beta-glucuronidase | H2O + thiomethyl-sulphoxide-acetaminophen-glucuronide => D-glucuronate + thiomethyl-sulphoxide-conjugate-acetaminophen | cytosol | - | 1181782.3.1868_56.peg | -
Eltrombopag M3 (Glucuronide Conjugate) beta-glucuronidase | 2 S-Adenosyl-L-homocysteine + Eltrombopag M3 (Glucuronide Conjugate) + 4 H+ + 2 NADH => 2 S-Adenosyl-L-methionine + D-glucuronate + 2 NAD+ + Sb-611855 (Intermediate Of M3) | cytosol | - | 1181782.3.1868_56.peg | -
glucuronide-conjugate of 3-methoxy-acetaminophen beta-glucuronidase | S-Adenosyl-L-methionine + glucuronide-conjugate of 3-methoxy-acetaminophen + H2O => 3-methoxy-acetaminophen + S-Adenosyl-L-homocysteine + D-glucuronate + H+ | cytosol | - | 1181782.3.1868_56.peg | -

Genes: 1181782.3.1868_56.peg, 1181782.3.2431_36.peg, 1181782.3.1750_48.peg, 1181782.3.791.peg

Subsystem: Drug metabolism